Pathway: Metabolic pathways - Phlebotomus papatasi (part 3 of 8)
KEGG pathway ppap01100
Organism: Phlebotomus papatasi (Eukaryotes > Animals > Insects > Diptera)
The steps and any description are KEGG's general ones. This genome's genes are matched to them by orthology.
Only part of this genome's gene assignments is listed here.

Glycosaminoglycan biosynthesis, heparan sulfate backbone (module M00059, complete in this genome):
(2) (Gal)2 (GlcA)1 (GlcNAc)1 (Xyl)1 (Ser)1 <=> (Gal)2 (GlcA)2 (GlcNAc)1 (Xyl)1 (Ser)1. UDP-D-glucuronate + G00162 <=> UDP + G00163 (R05935, EC 2.4.1.225). Catalysed by glucuronyl/N-acetylglucosaminyl transferase EXT1: ttv (129798673); glucuronyl/N-acetylglucosaminyl transferase EXT2: sotv (129806250).
(3) (Gal)2 (GlcA)2 (GlcNAc)1 (Xyl)1 (Ser)1 <=> (Gal)2 (GlcA)2 (GlcNAc)2 (Xyl)1 (Ser)1. UDP-N-acetyl-D-glucosamine + G00163 <=> UDP + G00164 (R05936, EC 2.4.1.224). Catalysed by alpha-1,4-N-acetylglucosaminyltransferase EXTL3: botv.

Acylglycerol degradation (module M00098, complete in this genome):
(1) Triacylglycerol <=> 1,2-Diacyl-sn-glycerol. Triacylglycerol + H2O <=> 1,2-Diacyl-sn-glycerol + Fatty acid (R02250, EC 3.1.1.3). Catalysed by pancreatic triacylglycerol lipase: 129808173; pancreatic lipase-related protein 2: 129806265.
(2) 1,2-Diacyl-sn-glycerol <=> 1-Acylglycerol. 1,2-Diacyl-sn-glycerol + H2O <=> 1-Acylglycerol + Fatty acid (R02687, EC 3.1.1.3). Catalysed by pancreatic triacylglycerol lipase: 129808173; pancreatic lipase-related protein 2: 129806265.
(3) 1-Acylglycerol <=> Glycerol. 1-Acylglycerol + H2O <=> Glycerol + Fatty acid (R01351, EC 3.1.1.23). Catalysed by abhydrolase domain-containing protein 16A: 129801296.

Phosphatidylcholine (PC) biosynthesis, choline => PC (module M00090, complete in this genome):
(1) Choline <=> Choline phosphate. ATP + Choline <=> ADP + Choline phosphate (R01021, EC 2.7.1.32). Catalysed by choline/ethanolamine kinase: 129807551.
(2) Choline phosphate <=> CDP-choline. CTP + Choline phosphate <=> Diphosphate + CDP-choline (R01890, EC 2.7.7.15). Catalysed by choline-phosphate cytidylyltransferase: 129810330.
(3) CDP-choline <=> Phosphatidylcholine. CDP-choline + 1,2-Diacyl-sn-glycerol <=> CMP + Phosphatidylcholine (R01321, EC 2.7.8.2). Catalysed by choline/ethanolamine phosphotransferase: bbc (129802945).

Phosphatidylethanolamine (PE) biosynthesis, ethanolamine => PE (module M00092, complete in this genome):
(1) Ethanolamine <=> Ethanolamine phosphate. ATP + Ethanolamine <=> ADP + Ethanolamine phosphate (R01468, EC 2.7.1.82). Catalysed by ethanolamine kinase: eas (129806931); choline/ethanolamine kinase: 129807551.
(2) Ethanolamine phosphate <=> CDP-ethanolamine. CTP + Ethanolamine phosphate <=> Diphosphate + CDP-ethanolamine (R02038, EC 2.7.7.14). Catalysed by ethanolamine-phosphate cytidylyltransferase: Pect (129806256).
(3) CDP-ethanolamine <=> Phosphatidylethanolamine. CDP-ethanolamine + 1,2-Diacyl-sn-glycerol <=> CMP + Phosphatidylethanolamine (R02057, EC 2.7.8.1). Catalysed by ethanolaminephosphotransferase: 129803791, 129807073; choline/ethanolamine phosphotransferase: bbc.

Lipoic acid biosynthesis, animals and bacteria, octanoyl-ACP => dihydrolipoyl-H => dihydrolipoyl-E2 (module M00883, complete in this genome):
(1) Octanoyl-[acp] <=> [Glycine cleavage system H]-N6-octanoyl-L-lysine. Octanoyl-[acp] + Glycine cleavage system H <=> [Glycine cleavage system H]-N6-octanoyl-L-lysine + Acyl-carrier protein (R12428, EC 2.3.1.181). Catalysed by lipoyl(octanoyl) transferase 2: Lipt2 (129803372).
(2) [Glycine cleavage system H]-N6-octanoyl-L-lysine <=> Dihydrolipoylprotein. [Glycine cleavage system H]-N6-octanoyl-L-lysine + [Fe-S] cluster scaffold protein carrying a [4Fe-4S]2+ cluster + 2 S-Adenosyl-L-methionine + 2 Reduced [2Fe-2S] ferredoxin + 8 H+ <=> Dihydrolipoylprotein + [Fe-S] cluster scaffold protein + 2 Hydrogen sulfide + 4 Fe2+ + 2 L-Methionine + 2 5'-Deoxyadenosine + 2 Oxidized [2Fe-2S] ferredoxin (R12424, EC 2.8.1.8). Catalysed by lipoyl synthase: Las (129803240).
(3) Dihydrolipoylprotein <=> Enzyme N6-(dihydrolipoyl)lysine. Dihydrolipoylprotein + Lipoyl-carrier protein E2 <=> Glycine cleavage system H + Enzyme N6-(dihydrolipoyl)lysine (R12432, EC 2.3.1.204). Catalysed by lipoyltransferase 1: Lipt1 (129802290).

Molting hormone biosynthesis, insects, 2,22,25-trideoxyecdysone => ecdysone => 20-hydroxyecdysone (module M01013, complete in this genome):
(1) 2,22,25-Trideoxyecdysone <=> 2,22-Dideoxyecdysone (R08133, EC 1.14.-.-). Catalysed by ecdysteroid 25-hydroxylase: phtm (129806127).
(2) 2,22-Dideoxyecdysone <=> 2-Deoxyecdysone. 2,22-Dideoxyecdysone + Oxygen + 2 Reduced adrenal ferredoxin + 2 H+ <=> 2-Deoxyecdysone + 2 Oxidized adrenal ferredoxin + H2O (R08134, EC 1.14.15.44). Catalysed by 3-dehydro-2,22-dideoxyecdysone 22-hydroxylase: dib (129803889).
(3) 2-Deoxyecdysone <=> Ecdysone (R08135, EC 1.14.-.-). Catalysed by ecdysteroid 2-hydroxylase: sad (129804561).
(4) Ecdysone <=> 20-Hydroxyecdysone. Ecdysone + Reduced acceptor + Oxygen <=> 20-Hydroxyecdysone + Acceptor + H2O (R02374, EC 1.14.99.22). Catalysed by ecdysone 20-monooxygenase: shd (129810147).

Cysteine biosynthesis, homocysteine + serine => cysteine (module M00338, complete in this genome):
(1) L-Serine + L-Homocysteine <=> L-Cystathionine. L-Serine + L-Homocysteine <=> L-Cystathionine + H2O (R01290, EC 4.2.1.22). Catalysed by cystathionine beta-synthase: 129806346, 129806347.
(2) L-Cystathionine <=> L-Cysteine. L-Cystathionine + H2O <=> L-Cysteine + Ammonia + 2-Oxobutanoate (R01001, EC 4.4.1.1). Catalysed by cystathionine gamma-lyase: 129799822, 129803475, 129807443.

Glutathione biosynthesis, glutamate => glutathione (module M00118, complete in this genome):
(1) L-Glutamate <=> gamma-L-Glutamyl-L-cysteine. ATP + L-Glutamate + L-Cysteine <=> ADP + Orthophosphate + gamma-L-Glutamyl-L-cysteine (R00894, EC 6.3.2.2). Catalysed by glutamate---cysteine ligase catalytic subunit: Gclc (129809428); glutamate---cysteine ligase regulatory subunit: Gclm (129802759).
(2) gamma-L-Glutamyl-L-cysteine <=> Glutathione. ATP + gamma-L-Glutamyl-L-cysteine + Glycine <=> ADP + Orthophosphate + Glutathione (R00497, EC 6.3.2.3). Catalysed by glutathione synthase: Gss1 (129805441).

Proline biosynthesis, glutamate => proline (module M00015, complete in this genome):
(1) L-Glutamate <=> L-Glutamyl 5-phosphate. ATP + L-Glutamate <=> ADP + L-Glutamyl 5-phosphate (R00239, EC 2.7.2.11). Catalysed by delta-1-pyrroline-5-carboxylate synthetase: P5CS (129797911).
(2) L-Glutamyl 5-phosphate <=> L-Glutamate 5-semialdehyde. L-Glutamate 5-semialdehyde + Orthophosphate + NADP+ <=> L-Glutamyl 5-phosphate + NADPH + H+ (R03313, EC 1.2.1.41). Catalysed by delta-1-pyrroline-5-carboxylate synthetase: P5CS.
(3) L-Glutamate 5-semialdehyde <=> (S)-1-Pyrroline-5-carboxylate. L-Glutamate 5-semialdehyde <=> (S)-1-Pyrroline-5-carboxylate + H2O (R03314). Non-enzymatic.
(4) (S)-1-Pyrroline-5-carboxylate <=> L-Proline. Reaction R01251.

Sphingosine degradation (module M00100, complete in this genome):
(1) Sphingosine <=> Sphingosine 1-phosphate. Sphingosine + ATP <=> Sphingosine 1-phosphate + ADP (R01926, EC 2.7.1.91). Catalysed by sphingosine kinase: Sk2 (129804323).
(2) Sphingosine 1-phosphate <=> Ethanolamine phosphate. Sphingosine 1-phosphate <=> Ethanolamine phosphate + Hexadecenal (R06516, EC 4.1.2.27). Catalysed by sphinganine-1-phosphate aldolase: Sply (129799952).

UDP-Glc biosynthesis, Glc => UDP-Glc (module M00549, complete in this genome):
(1) alpha-D-Glucose <=> alpha-D-Glucose 6-phosphate. Reaction R01786 or R02189.
(2) alpha-D-Glucose 6-phosphate <=> D-Glucose 1-phosphate. D-Glucose 1-phosphate <=> alpha-D-Glucose 6-phosphate (R00959, EC 5.4.2.2). Catalysed by phosphoglucomutase: Pgm1 (129800822); phosphoglucomutase / phosphopentomutase: Pgm2a (129807051).
(3) D-Glucose 1-phosphate <=> UDP-glucose. UTP + D-Glucose 1-phosphate <=> Diphosphate + UDP-glucose (R00289, EC 2.7.7.9). Catalysed by UTP--glucose-1-phosphate uridylyltransferase: UGP (129806711).

Glycogen degradation, glycogen => glucose-6P (module M00855, complete in this genome):
(1) Starch <=> D-Glucose 1-phosphate. Starch + Orthophosphate <=> Amylose + D-Glucose 1-phosphate (R02111, EC 2.4.1.1). Catalysed by glycogen phosphorylase: 129807314; glycogen debranching enzyme: 129798316.
(2) D-Glucose 1-phosphate <=> D-Glucose 6-phosphate (R08639, EC 5.4.2.2). Catalysed by phosphoglucomutase: Pgm1.

Proline degradation, proline => glutamate (module M00970, complete in this genome):
(1) L-Proline <=> (S)-1-Pyrroline-5-carboxylate. L-Proline + Quinone <=> (S)-1-Pyrroline-5-carboxylate + Hydroquinone (R01253, EC 1.5.5.2). Catalysed by proline dehydrogenase: slgA (129806937).
(2) (S)-1-Pyrroline-5-carboxylate <=> L-Glutamate 5-semialdehyde. L-Glutamate 5-semialdehyde <=> (S)-1-Pyrroline-5-carboxylate + H2O (R03314). Non-enzymatic.
(3) L-Glutamate 5-semialdehyde <=> L-Glutamate. L-Glutamate 5-semialdehyde + NADP+ + H2O <=> L-Glutamate + NADPH + H+ (R13148, EC 1.2.1.88). Catalysed by 1-pyrroline-5-carboxylate dehydrogenase: P5CDh1 (129802765).

GDP-L-Fuc biosynthesis, GDP-Man => GDP-L-Fuc (module M01016, complete in this genome):
(1) GDP-mannose <=> GDP-4-dehydro-6-deoxy-D-mannose. GDP-mannose <=> GDP-4-dehydro-6-deoxy-D-mannose + H2O (R00888, EC 4.2.1.47). Catalysed by GDPmannose 4,6-dehydratase: Gmd (129801847).
(2) GDP-4-dehydro-6-deoxy-D-mannose <=> GDP-L-fucose. GDP-L-fucose + NADP+ <=> GDP-4-dehydro-6-deoxy-D-mannose + NADPH + H+ (R05692, EC 1.1.1.271). Catalysed by GDP-L-fucose synthase: Gmer (129801289).

GDP-Man biosynthesis, Fru-6P => GDP-Man (module M01000, complete in this genome):
(1) D-Fructose 6-phosphate <=> D-Mannose 6-phosphate. D-Mannose 6-phosphate <=> D-Fructose 6-phosphate (R00772, EC 5.3.1.8). Catalysed by mannose-6-phosphate isomerase: Mpi (129799394).
(2) D-Mannose 6-phosphate <=> D-Mannose 1-phosphate (R01818, EC 5.4.2.8). Catalysed by phosphomannomutase: Pmm2 (129798443), 129799535.
(3) D-Mannose 1-phosphate <=> GDP-mannose. Reaction R00885.

N-glycan precursor biosynthesis (module M00055, partly present):
(1) Dolichyl phosphate <=> N-Acetyl-D-glucosaminyldiphosphodolichol. UDP-N-acetyl-alpha-D-glucosamine + Dolichyl phosphate <=> UMP + N-Acetyl-D-glucosaminyldiphosphodolichol (R05969, EC 2.7.8.15). Catalysed by UDP-N-acetylglucosamine--dolichyl-phosphate N-acetylglucosaminephosphotransferase: Alg7 (129806547).
(2) N-Acetyl-D-glucosaminyldiphosphodolichol <=> N,N'-Chitobiosyldiphosphodolichol. UDP-N-acetyl-D-glucosamine + N-Acetyl-D-glucosaminyldiphosphodolichol <=> UDP + N,N'-Chitobiosyldiphosphodolichol (R05970, EC 2.4.1.141). Catalysed by beta-1,4-N-acetylglucosaminyltransferase: Alg13 (129798523); beta-1,4-N-acetylglucosaminyltransferase: Alg14 (129807704).
(3) N,N'-Chitobiosyldiphosphodolichol <=> (GlcNAc)2 (Man)1 (PP-Dol)1. GDP-D-mannose + N,N'-Chitobiosyldiphosphodolichol <=> GDP + G00003 (R05972, EC 2.4.1.142). Catalysed by beta-1,4-mannosyltransferase: Alg1 (129803619).
(4) (GlcNAc)2 (Man)1 (PP-Dol)1 <=> (GlcNAc)2 (Man)2 (PP-Dol)1. GDP-D-mannose + G00003 <=> GDP + G00004 (R05973, EC 2.4.1.132). Catalysed by alpha-1,3/alpha-1,6-mannosyltransferase: Alg2 (129809742).
(5) (GlcNAc)2 (Man)2 (PP-Dol)1 <=> (GlcNAc)2 (Man)3 (PP-Dol)1. GDP-D-mannose + G00004 <=> GDP + G00005 (R06238, EC 2.4.1.257). Catalysed by alpha-1,3/alpha-1,6-mannosyltransferase: Alg2.
(6) (GlcNAc)2 (Man)3 (PP-Dol)1 <=> (GlcNAc)2 (Man)4 (PP-Dol)1. G00005 + GDP-D-mannose <=> G10526 + GDP (R06127, EC 2.4.1.131). Catalysed by alpha-1,2-mannosyltransferase: Alg11 (129803743).
(7) (GlcNAc)2 (Man)4 (PP-Dol)1 <=> (GlcNAc)2 (Man)5 (PP-Dol)1. G10526 + GDP-D-mannose <=> G00006 + GDP (R06128, EC 2.4.1.131). Catalysed by alpha-1,2-mannosyltransferase: Alg11.
(8) (GlcNAc)2 (Man)5 (PP-Dol)1 <=> (GlcNAc)2 (Man)6 (PP-Dol)1. Dolichyl phosphate D-mannose + G00006 <=> Dolichyl phosphate + G10595 (R06258, EC 2.4.1.258). Catalysed by alpha-1,3-mannosyltransferase: Alg3 (129804338).
(9) (GlcNAc)2 (Man)6 (PP-Dol)1 <=> (GlcNAc)2 (Man)7 (PP-Dol)1. Dolichyl phosphate D-mannose + G10595 <=> Dolichyl phosphate + G10596 (R06259, EC 2.4.1.259). Catalysed by alpha-1,2-mannosyltransferase: Alg9 (129799118).
(10) (GlcNAc)2 (Man)7 (PP-Dol)1 <=> (GlcNAc)2 (Man)8 (PP-Dol)1. Reaction R06260.
(11) (GlcNAc)2 (Man)8 (PP-Dol)1 <=> (GlcNAc)2 (Man)9 (PP-Dol)1. Dolichyl phosphate D-mannose + G10597 <=> Dolichyl phosphate + G00007 (R06261, EC 2.4.1.261). Catalysed by alpha-1,2-mannosyltransferase: Alg9.
(12) From the substrate of step 1: Dolichyl phosphate <=> Dolichyl beta-D-glucosyl phosphate. UDP-glucose + Dolichyl phosphate <=> UDP + Dolichyl beta-D-glucosyl phosphate (R01005, EC 2.4.1.117). Catalysed by dolichyl-phosphate beta-glucosyltransferase: wol (129805980).
(13) Dolichyl beta-D-glucosyl phosphate + (GlcNAc)2 (Man)9 (PP-Dol)1 <=> (Glc)1 (GlcNAc)2 (Man)9 (PP-Dol)1. Dolichyl D-glucosyl phosphate + G00007 <=> Dolichyl phosphate + G10598 (R06262, EC 2.4.1.267). Catalysed by alpha-1,3-glucosyltransferase: gny (129808046).
(14) (Glc)1 (GlcNAc)2 (Man)9 (PP-Dol)1 <=> (Glc)2 (GlcNAc)2 (Man)9 (PP-Dol)1. Dolichyl D-glucosyl phosphate + G10598 <=> Dolichyl phosphate + G10599 (R06263, EC 2.4.1.265). Catalysed by alpha-1,3-glucosyltransferase: xit (129807345).
(15) (Glc)2 (GlcNAc)2 (Man)9 (PP-Dol)1 <=> (Glc)3 (GlcNAc)2 (Man)9 (PP-Dol)1. Dolichyl D-glucosyl phosphate + G10599 <=> Dolichyl phosphate + G00008 (R06264, EC 2.4.1.256). Catalysed by alpha-1,2-glucosyltransferase: Alg10 (129808288).

Reductive pentose phosphate cycle (Calvin cycle) (module M00165, partly present):
(1) CO2 + D-Ribulose 1,5-bisphosphate <=> 3-Phospho-D-glycerate. Reaction R00024.
(2) 3-Phospho-D-glycerate <=> 3-Phospho-D-glyceroyl phosphate. Reaction R01512 (Pgk), as in step 7 of module M00001.
(3) 3-Phospho-D-glyceroyl phosphate <=> D-Glyceraldehyde 3-phosphate. Reaction R01061 (129808197), as in step 6 of module M00001.
(4) D-Glyceraldehyde 3-phosphate <=> Glycerone phosphate. Reaction R01015 (Tpi), as in step 5 of module M00001.
(5) D-Glyceraldehyde 3-phosphate + Glycerone phosphate <=> D-Fructose 1,6-bisphosphate. Reaction R01068 (Ald1), as in step 4 of module M00001.
(6) D-Fructose 1,6-bisphosphate <=> D-Fructose 6-phosphate. D-Fructose 1,6-bisphosphate + H2O <=> D-Fructose 6-phosphate + Orthophosphate (R00762, EC 3.1.3.11). Catalysed by fructose-1,6-bisphosphatase I: fbp (129808016).
(7) D-Fructose 6-phosphate + D-Glyceraldehyde 3-phosphate <=> D-Erythrose 4-phosphate + D-Xylulose 5-phosphate. Reaction R01067 (129804202), as in step 8 of module M00004.
(8) D-Erythrose 4-phosphate + Glycerone phosphate <=> Sedoheptulose 1,7-bisphosphate. Sedoheptulose 1,7-bisphosphate <=> Glycerone phosphate + D-Erythrose 4-phosphate (R01829, EC 4.1.2.13). Catalysed by fructose-bisphosphate aldolase, class I: Ald1.
(9) From the product of step 7: D-Erythrose 4-phosphate + D-Fructose 6-phosphate <=> Sedoheptulose 7-phosphate + D-Glyceraldehyde 3-phosphate. Reaction R08575 (Taldo), as in step 7 of module M00004.
(10) From the product of step 8: Sedoheptulose 1,7-bisphosphate <=> Sedoheptulose 7-phosphate. Reaction R01845.
(11) Sedoheptulose 7-phosphate + D-Glyceraldehyde 3-phosphate <=> D-Ribose 5-phosphate + D-Xylulose 5-phosphate. Reaction R01641 (129804202), as in step 6 of module M00004.
(12) D-Ribose 5-phosphate <=> D-Ribulose 5-phosphate. Reaction R01056 (Rpi), as in step 5 of module M00004.
(13) From the product of step 11: D-Xylulose 5-phosphate <=> D-Ribulose 5-phosphate. Reaction R01529 (Rpe), as in step 4 of module M00004.
(14) D-Ribulose 5-phosphate <=> D-Ribulose 1,5-bisphosphate. Reaction R01523.

De novo purine biosynthesis, PRPP + glutamine => IMP (module M00048, partly present):
(1) 5-Phospho-alpha-D-ribose 1-diphosphate + L-Glutamine <=> 5-Phosphoribosylamine. Reaction R01072.
(2) 5-Phosphoribosylamine <=> 5'-Phosphoribosylglycinamide. ATP + 5-Phosphoribosylamine + Glycine <=> ADP + Orthophosphate + 5'-Phosphoribosylglycinamide (R04144, EC 6.3.4.13). Catalysed by phosphoribosylamine--glycine ligase / phosphoribosylglycinamide formyltransferase / phosphoribosylformylglycinamidine cyclo-ligase: Gart (129804667).
(3) 5'-Phosphoribosylglycinamide <=> 5'-Phosphoribosyl-N-formylglycinamide. 10-Formyltetrahydrofolate + 5'-Phosphoribosylglycinamide <=> Tetrahydrofolate + 5'-Phosphoribosyl-N-formylglycinamide (R04325, EC 2.1.2.2). Catalysed by phosphoribosylamine--glycine ligase / phosphoribosylglycinamide formyltransferase / phosphoribosylformylglycinamidine cyclo-ligase: Gart.
(4) 5'-Phosphoribosyl-N-formylglycinamide <=> 2-(Formamido)-N1-(5'-phosphoribosyl)acetamidine. ATP + 5'-Phosphoribosyl-N-formylglycinamide + L-Glutamine + H2O <=> ADP + Orthophosphate + 2-(Formamido)-N1-(5'-phosphoribosyl)acetamidine + L-Glutamate (R04463, EC 6.3.5.3). Catalysed by phosphoribosylformylglycinamidine synthase: Pfas (129805572).
(5) 2-(Formamido)-N1-(5'-phosphoribosyl)acetamidine <=> Aminoimidazole ribotide. ATP + 2-(Formamido)-N1-(5'-phosphoribosyl)acetamidine <=> ADP + Orthophosphate + Aminoimidazole ribotide (R04208, EC 6.3.3.1). Catalysed by phosphoribosylamine--glycine ligase / phosphoribosylglycinamide formyltransferase / phosphoribosylformylglycinamidine cyclo-ligase: Gart.
(6) Aminoimidazole ribotide <=> 5-Carboxyamino-1-(5-phospho-D-ribosyl)imidazole. Reaction R07404.
(7) 5-Carboxyamino-1-(5-phospho-D-ribosyl)imidazole <=> 1-(5-Phospho-D-ribosyl)-5-amino-4-imidazolecarboxylate. Reaction R07405.
Alternative to steps 6-7: Aminoimidazole ribotide <=> 1-(5-Phospho-D-ribosyl)-5-amino-4-imidazolecarboxylate. 1-(5-Phospho-D-ribosyl)-5-amino-4-imidazolecarboxylate <=> Aminoimidazole ribotide + CO2 (R04209, EC 4.1.1.21). Catalysed by phosphoribosylaminoimidazole carboxylase / phosphoribosylaminoimidazole-succinocarboxamide synthase: Paics (129799420).
(8) 1-(5-Phospho-D-ribosyl)-5-amino-4-imidazolecarboxylate <=> 1-(5'-Phosphoribosyl)-5-amino-4-(N-succinocarboxamide)-imidazole. ATP + 1-(5-Phospho-D-ribosyl)-5-amino-4-imidazolecarboxylate + L-Aspartate <=> ADP + Orthophosphate + 1-(5'-Phosphoribosyl)-5-amino-4-(N-succinocarboxamide)-imidazole (R04591, EC 6.3.2.6). Catalysed by phosphoribosylaminoimidazole carboxylase / phosphoribosylaminoimidazole-succinocarboxamide synthase: Paics.
(9) 1-(5'-Phosphoribosyl)-5-amino-4-(N-succinocarboxamide)-imidazole <=> 1-(5'-Phosphoribosyl)-5-amino-4-imidazolecarboxamide. 1-(5'-Phosphoribosyl)-5-amino-4-(N-succinocarboxamide)-imidazole <=> Fumarate + 1-(5'-Phosphoribosyl)-5-amino-4-imidazolecarboxamide (R04559, EC 4.3.2.2). Catalysed by adenylosuccinate lyase: Adsl.
(10) 1-(5'-Phosphoribosyl)-5-amino-4-imidazolecarboxamide <=> 1-(5'-Phosphoribosyl)-5-formamido-4-imidazolecarboxamide. 10-Formyltetrahydrofolate + 1-(5'-Phosphoribosyl)-5-amino-4-imidazolecarboxamide <=> Tetrahydrofolate + 1-(5'-Phosphoribosyl)-5-formamido-4-imidazolecarboxamide (R04560, EC 2.1.2.3). Catalysed by phosphoribosylaminoimidazolecarboxamide formyltransferase / IMP cyclohydrolase: 129799615.
(11) 1-(5'-Phosphoribosyl)-5-formamido-4-imidazolecarboxamide <=> IMP. IMP + H2O <=> 1-(5'-Phosphoribosyl)-5-formamido-4-imidazolecarboxamide (R01127, EC 3.5.4.10). Catalysed by phosphoribosylaminoimidazolecarboxamide formyltransferase / IMP cyclohydrolase: 129799615.

Tetrahydrofolate biosynthesis, GTP => THF (module M00126, partly present):
(1) GTP <=> Formamidopyrimidine nucleoside triphosphate. Reaction R00428 (Pu), as in step 1 of module M00842.
(2) Formamidopyrimidine nucleoside triphosphate <=> 2,5-Diaminopyrimidine nucleoside triphosphate. Reaction R05046 (Pu), as in step 2 of module M00842.
(3) 2,5-Diaminopyrimidine nucleoside triphosphate <=> 2,5-Diamino-6-(5'-triphosphoryl-3',4'-trihydroxy-2'-oxopentyl)-amino-4-oxopyrimidine. Reaction R05048 (Pu), as in step 3 of module M00842.
(4) 2,5-Diamino-6-(5'-triphosphoryl-3',4'-trihydroxy-2'-oxopentyl)-amino-4-oxopyrimidine <=> 7,8-Dihydroneopterin 3'-triphosphate. Reaction R04639 (Pu), as in step 4 of module M00842.
(5) 7,8-Dihydroneopterin 3'-triphosphate <=> Dihydroneopterin phosphate. Reaction R04638.
(6) Dihydroneopterin phosphate <=> 7,8-Dihydroneopterin. Reaction R04621.
Alternative to steps 5-6: 7,8-Dihydroneopterin 3'-triphosphate <=> 7,8-Dihydroneopterin. 7,8-Dihydroneopterin 3'-triphosphate + 3 H2O <=> 7,8-Dihydroneopterin + 3 Orthophosphate (R04620, EC 3.1.3.1). Catalysed by alkaline phosphatase: 129803220, 129805748, 129805750.
(7) 7,8-Dihydroneopterin <=> 6-(Hydroxymethyl)-7,8-dihydropterin. Reaction R03504.
(8) 6-(Hydroxymethyl)-7,8-dihydropterin <=> 6-Hydroxymethyl-7,8-dihydropterin diphosphate. Reaction R03503.
(9) From the product of step 7: 6-(Hydroxymethyl)-7,8-dihydropterin <=> Dihydropteroate. Reaction R03066.
(10) From the product of step 8: 6-Hydroxymethyl-7,8-dihydropterin diphosphate <=> Dihydropteroate. Reaction R03067.
(11) Dihydropteroate <=> Dihydrofolate. ATP + Dihydropteroate + L-Glutamate <=> ADP + Orthophosphate + Dihydrofolate (R02237, EC 6.3.2.17). Catalysed by folylpolyglutamate synthase: Fpgs1 (129809571).
(12) Dihydrofolate <=> Tetrahydrofolate. Tetrahydrofolate + NAD+ <=> Dihydrofolate + NADH + H+ (R00936, EC 1.5.1.3). Catalysed by dihydrofolate reductase: Dhfr (129806063). Alternatively: Tetrahydrofolate + NADP+ <=> Dihydrofolate + NADPH + H+ (R00939, EC 1.5.1.3). Catalysed by dihydrofolate reductase: Dhfr.

Lysine degradation, lysine => saccharopine => acetoacetyl-CoA (module M00032, partly present):
(1) L-Lysine <=> N6-(L-1,3-Dicarboxypropyl)-L-lysine. N6-(L-1,3-Dicarboxypropyl)-L-lysine + NADP+ + H2O <=> L-Lysine + 2-Oxoglutarate + NADPH + H+ (R00716, EC 1.5.1.8). Catalysed by alpha-aminoadipic semialdehyde synthase: LKRSDH (129807038).
(2) N6-(L-1,3-Dicarboxypropyl)-L-lysine <=> L-2-Aminoadipate 6-semialdehyde. N6-(L-1,3-Dicarboxypropyl)-L-lysine + NAD+ + H2O <=> L-Glutamate + L-2-Aminoadipate 6-semialdehyde + NADH + H+ (R02313, EC 1.5.1.9). Catalysed by alpha-aminoadipic semialdehyde synthase: LKRSDH.
(3) L-2-Aminoadipate 6-semialdehyde <=> L-2-Aminoadipate. L-2-Aminoadipate 6-semialdehyde + NAD+ + H2O <=> L-2-Aminoadipate + NADH + H+ (R03102, EC 1.2.1.31). Catalysed by aldehyde dehydrogenase family 7 member A1: Aldh7A1 (129805765). Alternatively: L-2-Aminoadipate 6-semialdehyde + NADP+ + H2O <=> L-2-Aminoadipate + NADPH + H+ (R03103, EC 1.2.1.31). Catalysed by aldehyde dehydrogenase family 7 member A1: Aldh7A1.
(4) L-2-Aminoadipate <=> 2-Oxoadipate. Reaction R01939.
(5) 2-Oxoadipate + Enzyme N6-(lipoyl)lysine => [Dihydrolipoyllysine-residue succinyltransferase] S-glutaryldihydrolipoyllysine. 2-Oxoadipate + Enzyme N6-(lipoyl)lysine <=> [Dihydrolipoyllysine-residue succinyltransferase] S-glutaryldihydrolipoyllysine + CO2 (R01940, EC 1.2.4.-). Catalysed by 2-oxoadipate dehydrogenase E1 component: 129807529. Alternatively: 2-Oxoadipate + Thiamin diphosphate <=> 4-Carboxy-1-hydroxybutyryl-ThPP + CO2 (R13166, EC 1.2.4.-). Catalysed by 2-oxoadipate dehydrogenase E1 component: 129807529. Then: 4-Carboxy-1-hydroxybutyryl-ThPP + Enzyme N6-(lipoyl)lysine <=> [Dihydrolipoyllysine-residue succinyltransferase] S-glutaryldihydrolipoyllysine + Thiamin diphosphate (R13167, EC 1.2.4.-). Catalysed by 2-oxoadipate dehydrogenase E1 component: 129807529.
(6) [Dihydrolipoyllysine-residue succinyltransferase] S-glutaryldihydrolipoyllysine => Glutaryl-CoA. Glutaryl-CoA + Enzyme N6-(dihydrolipoyl)lysine <=> CoA + [Dihydrolipoyllysine-residue succinyltransferase] S-glutaryldihydrolipoyllysine (R02571, EC 2.3.1.61). Catalysed by 2-oxoglutarate dehydrogenase E2 component (dihydrolipoamide succinyltransferase): 129807288.
Alternative to steps 5-6: 2-Oxoadipate <=> Glutaryl-CoA. 2-Oxoadipate + CoA + NAD+ <=> Glutaryl-CoA + CO2 + NADH + H+ (R01933, EC 1.2.1.-). Catalysed by dihydrolipoyl dehydrogenase: 129803026; 2-oxoglutarate dehydrogenase E2 component (dihydrolipoamide succinyltransferase): 129807288; 2-oxoadipate dehydrogenase E1 component: 129807529.
(7) New starting compound: Enzyme N6-(dihydrolipoyl)lysine <=> Enzyme N6-(lipoyl)lysine. Reaction R07618 (129803026), as in step 4 of module M00036.
(8) From the product of step 6: Glutaryl-CoA <=> Crotonoyl-CoA. Glutaryl-CoA + Electron-transferring flavoprotein <=> Crotonoyl-CoA + Reduced electron-transferring flavoprotein + CO2 (R02488, EC 1.3.8.6). Catalysed by glutaryl-CoA dehydrogenase: 129807016.
(9) Crotonoyl-CoA <=> (S)-3-Hydroxybutanoyl-CoA. Reaction R03026 (Echs1, Mtpalpha), as in step 26 of module M00087.
(10) (S)-3-Hydroxybutanoyl-CoA <=> Acetoacetyl-CoA. Reaction R01975.

Methionine salvage pathway (module M00034, partly present):
(1) L-Methionine <=> S-Adenosyl-L-methionine. Orthophosphate + Diphosphate + S-Adenosyl-L-methionine <=> ATP + L-Methionine + H2O (R00177, EC 2.5.1.6). Catalysed by S-adenosylmethionine synthetase: Sam-S (129805532).
(2) S-Adenosyl-L-methionine <=> S-Adenosylmethioninamine. S-Adenosyl-L-methionine + H+ <=> S-Adenosylmethioninamine + CO2 (R00178, EC 4.1.1.50). Catalysed by S-adenosylmethionine decarboxylase: SamDC (129803708).
(3) S-Adenosylmethioninamine <=> 5'-Methylthioadenosine. S-Adenosylmethioninamine + Putrescine <=> 5'-Methylthioadenosine + Spermidine (R01920, EC 2.5.1.16). Catalysed by spermidine synthase: SpdS (129798400).
(4) 5'-Methylthioadenosine <=> 5-Methylthio-D-ribose. Reaction R01401.
(5) 5-Methylthio-D-ribose <=> S-Methyl-5-thio-D-ribose 1-phosphate. Reaction R04143.
Alternative to steps 4-5: 5'-Methylthioadenosine <=> S-Methyl-5-thio-D-ribose 1-phosphate. 5'-Methylthioadenosine + Orthophosphate <=> Adenine + S-Methyl-5-thio-D-ribose 1-phosphate (R01402, EC 2.4.2.28). Catalysed by 5'-methylthioadenosine phosphorylase: 129803114.
(6) S-Methyl-5-thio-D-ribose 1-phosphate <=> S-Methyl-5-thio-D-ribulose 1-phosphate (R04420, EC 5.3.1.23). Catalysed by methylthioribose-1-phosphate isomerase: 129798836.
(7) S-Methyl-5-thio-D-ribulose 1-phosphate <=> 2,3-Diketo-5-methylthiopentyl-1-phosphate. S-Methyl-5-thio-D-ribulose 1-phosphate <=> 2,3-Diketo-5-methylthiopentyl-1-phosphate + H2O (R07392, EC 4.2.1.109). Catalysed by methylthioribulose-1-phosphate dehydratase: 129807980.
(8) 2,3-Diketo-5-methylthiopentyl-1-phosphate <=> 2-Hydroxy-3-keto-5-methylthiopentenyl-1-phosphate. Reaction R07393.
(9) 2-Hydroxy-3-keto-5-methylthiopentenyl-1-phosphate <=> 1,2-Dihydroxy-5-(methylthio)pent-1-en-3-one. Reaction R07394.
(10) 1,2-Dihydroxy-5-(methylthio)pent-1-en-3-one <=> 4-Methylthio-2-oxobutanoic acid. 1,2-Dihydroxy-5-(methylthio)pent-1-en-3-one + Oxygen <=> 4-Methylthio-2-oxobutanoic acid + Formate (R07364, EC 1.13.11.54). Catalysed by 1,2-dihydroxy-3-keto-5-methylthiopentene dioxygenase: Adi1 (129802606).
(11) 4-Methylthio-2-oxobutanoic acid <=> L-Methionine. 4-Methylthio-2-oxobutanoic acid + L-Glutamate <=> L-Methionine + 2-Oxoglutarate (R07396, EC 2.6.1.5). Catalysed by tyrosine aminotransferase: Tat (129805358).

GPI-anchor biosynthesis, core oligosaccharide (module M00065, partly present):
(1) 1-Phosphatidyl-D-myo-inositol <=> (GlcNAc)1 (Ino-P)1. UDP-N-acetyl-D-glucosamine + 1-Phosphatidyl-D-myo-inositol <=> UDP + G00143 (R05916, EC 2.4.1.198). Catalysed by phosphatidylinositol N-acetylglucosaminyltransferase subunit A: PIG-A (129809705); phosphatidylinositol N-acetylglucosaminyltransferase subunit H: PIG-H (129809945); phosphatidylinositol N-acetylglucosaminyltransferase subunit C: PIG-C (129803941); phosphatidylinositol N-acetylglucosaminyltransferase subunit Q: PIG-Q (129805883); phosphatidylinositol N-acetylglucosaminyltransferase subunit P: PIG-P (129803581).
(2) (GlcNAc)1 (Ino-P)1 <=> (GlcN)1 (Ino-P)1. G00143 + H2O <=> G00144 + Acetate (R05917, EC 3.5.1.89). Catalysed by N-acetylglucosaminylphosphatidylinositol deacetylase: PIG-L (129809685).
(3) (GlcN)1 (Ino-P)1 <=> (GlcN)1 (Ino(acyl)-P)1. Reaction R05918.
(4) (GlcN)1 (Ino(acyl)-P)1 <=> (GlcN)1 (Ino(acyl)-P)1 (Man)1. Dolichyl phosphate D-mannose + G00145 <=> Dolichyl phosphate + G00146 (R05919, EC 2.4.1.-). Catalysed by GPI mannosyltransferase 1 subunit M: PIG-M (129801168).
(5) (GlcN)1 (Ino(acyl)-P)1 (Man)1 <=> (GlcN)1 (Ino(acyl)-P)1 (Man)2. G00146 + Dolichyl phosphate D-mannose <=> G13128 + Dolichyl phosphate (R12350, EC 2.4.1.-). Catalysed by GPI mannosyltransferase 2: PIG-V (129809715).
(6) (GlcN)1 (Ino(acyl)-P)1 (Man)2 <=> (GlcN)1 (Ino(acyl)-P)1 (Man)2 (EtN)1 (P)1. G13128 + Phosphatidylethanolamine <=> G00148 + 1,2-Diacyl-sn-glycerol (R12351, EC 2.7.-.-). Catalysed by GPI ethanolamine phosphate transferase 1: PIG-N (129804851).
(7) (GlcN)1 (Ino(acyl)-P)1 (Man)2 (EtN)1 (P)1 <=> (GlcN)1 (Ino(acyl)-P)1 (Man)3 (EtN)1 (P)1. Dolichyl phosphate D-mannose + G00148 <=> Dolichyl phosphate + G00149 (R05922, EC 2.4.1.-). Catalysed by GPI mannosyltransferase 3: PIG-B (129803944).
(8) (GlcN)1 (Ino(acyl)-P)1 (Man)3 (EtN)1 (P)1 <=> (GlcN)1 (Ino(acyl)-P)1 (Man)3 (EtN)2 (P)2. Phosphatidylethanolamine + G00149 <=> 1,2-Diacyl-sn-glycerol + G13044 (R08107, EC 2.7.-.-). Catalysed by GPI ethanolamine phosphate transferase 2/3 subunit F: PIG-F (129800742); GPI ethanolamine phosphate transferase 3 subunit O: PIG-O (129804568).
(9) (GlcN)1 (Ino(acyl)-P)1 (Man)3 (EtN)2 (P)2 <=> (GlcN)1 (Ino(acyl)-P)1 (Man)3 (EtN)3 (P)3. Phosphatidylethanolamine + G13044 <=> 1,2-Diacyl-sn-glycerol + G13152 (R12702, EC 2.7.-.-). Catalysed by GPI ethanolamine phosphate transferase 2/3 subunit F: PIG-F; ethanolamine phosphate transferase 2 subunit G: PIG-G (129804310).

Photorespiration (module M00532, partly present):
(1) D-Ribulose 1,5-bisphosphate <=> 2-Phosphoglycolate + 3-Phospho-D-glycerate. Reaction R03140.
(2) 2-Phosphoglycolate <=> Glycolate. 2-Phosphoglycolate + H2O <=> Glycolate + Orthophosphate (R01334, EC 3.1.3.18). Catalysed by phosphoglycolate phosphatase: 129804125.
(3) Glycolate + Oxygen <=> Glyoxylate + Hydrogen peroxide (R00475, EC 1.1.3.15). Catalysed by (S)-2-hydroxy-acid oxidase: 129800361, 129800368.
(4) Hydrogen peroxide => Oxygen. Reaction R00009.
(5) From the product of step 3: Glyoxylate + L-Glutamate <=> 2-Oxoglutarate + Glycine. Glycine + 2-Oxoglutarate <=> Glyoxylate + L-Glutamate (R00372, EC 2.6.1.44). Catalysed by alanine-glyoxylate transaminase / (R)-3-amino-2-methylpropionate-pyruvate transaminase: 129802887.
Alternative to step 5: Glyoxylate <=> Glycine. L-Alanine + Glyoxylate <=> Pyruvate + Glycine (R00369, EC 2.6.1.44). Catalysed by alanine-glyoxylate transaminase / (R)-3-amino-2-methylpropionate-pyruvate transaminase: 129802887.
(6) Glycine <=> L-Serine. Reaction R00945 (Shmt), as in step 1 of module M00141.
